De Novo Triacylglycerol Biosynthesis TG(a-21:0/a-15:0/i-20:0) (SMP0106826, PW107867)

Organism: Rattus norvegicus
Category: Metabolic

Description
A triglyceride (TG, triacylglycerol, TAG, or triacylglyceride) is an ester derived from glycerol and three fatty acids. Triglycerides are the main constituents of body fat in humans and other animals, as well as vegetable fat. They are also present in the blood to enable the bidirectional transference of adipose fat and blood glucose from the liver, and are a major component of human skin oils (Wikipedia). De novo biosynthesis of triglycerides is also known as the phosphatidic acid pathway, and it is mainly associated with the liver and adipose tissue. All membrane-localized enzymes are coloured dark green in the image. First, dihydroxyacetone phosphate (or glycerone phosphate) from glycolysis is used by the cytosolic enzyme glycerol-3-phosphate dehydrogenase [NAD(+)] to synthesize sn-glycerol 3-phosphate. Second, the mitochondrial outer membrane enzyme glycerol-3-phosphate acyltransferase esterifies an acyl-group to the sn-1 position of sn-glycerol 3-phosphate to form 1-acyl-sn-glycerol 3-phosphate (lysophosphatidic acid or LPA). The next three steps are localized to the endoplasmic reticulum membrane. The enzyme 1-acyl-sn-glycerol-3-phosphate acyltransferase converts LPA into phosphatidic acid (1,2-diacyl-sn-glycerol 3-phosphate) by esterifying an acyl-group to the sn-2 position of the glycerol backbone. Next, magnesium-dependent phosphatidate phosphatase catalyzes the conversion of phosphatidic acid into diacylglycerol. Last, the enzyme diacylglycerol O-acyltransferase synthesizes triacylglycerol from diacylglycerol and a fatty acyl-CoA.

Proteins
Glycerol-3-phosphate dehydrogenase [NAD(+)] (Gpd1l, D3ZAP9); Glycerol-3-phosphate acyltransferase 2, mitochondrial (Gpat2, D3ZI76); 1-acylglycerol-3-phosphate O-acyltransferase 1; Lipin 2; Diacylglycerol O-acyltransferase 1 (Dgat1, Q9ERM3)

Metabolites
Anteisoheneicosanoyl-CoA; Anteisopentadecanoyl-CoA; Coenzyme A; DG(a-21:0/a-15:0/0:0); Dihydroxyacetone phosphate; Glycerol 3-phosphate; Hydrogen Ion; Isoeicosanoyl-CoA; LPA(a-21:0/0:0); NAD; NADH; PA(a-21:0/a-15:0); Phosphate; TG(a-21:0/a-15:0/i-20:0); Water

Steps
1. NADH + Dihydroxyacetone phosphate + Hydrogen Ion => NAD + Glycerol 3-phosphate; catalysed by Glycerol-3-phosphate dehydrogenase [NAD(+)], cytoplasmic (Gpd1l)
2. Anteisoheneicosanoyl-CoA + Glycerol 3-phosphate => Coenzyme A + LPA(a-21:0/0:0); catalysed by Glycerol-3-phosphate acyltransferase 2, mitochondrial (Gpat2)
3. Transport: LPA(a-21:0/0:0) [Mitochondrial Outer Membrane] => LPA(a-21:0/0:0) [Endoplasmic Reticulum Membrane]
4. Anteisopentadecanoyl-CoA + LPA(a-21:0/0:0) => Coenzyme A + PA(a-21:0/a-15:0); catalysed by 1-acylglycerol-3-phosphate O-acyltransferase 1
5. Water + PA(a-21:0/a-15:0) => DG(a-21:0/a-15:0/0:0) + Phosphate; catalysed by Lipin 2
6. DG(a-21:0/a-15:0/0:0) + Isoeicosanoyl-CoA => Coenzyme A + TG(a-21:0/a-15:0/i-20:0); catalysed by Diacylglycerol O-acyltransferase (Dgat1)

Linked pathways
Glycolysis via Dihydroxyacetone phosphate